One subsystem of Lactobacillus plantarum strain 299v (Tjmoutinho/Lactobacillus), a genome-scale metabolic model of Lactiplantibacillus plantarum: 17 reactions and 4 genes.
The model file names no subsystems; reactions are grouped by the subsystem or pathway that their identifiers have in BiGG, VMH, KEGG or MetaCyc, so a group may be only a fragment of its pathway.

reaction | equation | compartment | EC | gene rule | PMID
L-Glutamate:tRNA(Glu) ligase (AMP-forming) | ATP + L-Glutamate + tRNA-Glu → PPi + AMP + H+ + L-Glutamyl-tRNA-Glu | cytosol | 6.1.1.17, 6.1.1.24 | 1590_._349_._peg_._1188 | -
precorrin-8X methylmutase | 2 H+ + Cobalt-precorrin 8 ⇌ Cobyrinate | cytosol | 5.4.1.2, 5.4.99.60 | 1590_._349_._peg_._1100 | -
Precorrin 8X 11,12-methylmutase | 3 H+ + Precorrin 8 ⇌ Hydrogenobyrinate | cytosol | 5.4.1.2, 5.4.99.61 | 1590_._349_._peg_._1100 | -
protoheme ferro-lyase (protoporphyrin-forming) | Protoporphyrin + Fe2+ ⇌ Heme + 2 H+ | cytosol | 4.99.1.1 | 1590_._349_._peg_._3089 | -
Protoporphyrinogen-IX:oxygen oxidoreductase | 6 H2O + 2 Protoporphyrin → 3 O2 + 2 ProtoporphyrinogenIX | cytosol | 1.3.3.4 | - | -
Coproporphyrinogen:oxygen oxidoreductase(decarboxylating) | 2 H2O + 2 CO2 + ProtoporphyrinogenIX → O2 + 2 H+ + CoproporphyrinogenIII | cytosol | 1.3.3.3 | - | -
Uroporphyrinogen-III carboxy-lyase | 4 CO2 + CoproporphyrinogenIII → 4 H+ + UroporphyrinogenIII | cytosol | 4.1.1.37 | - | -
S-Adenosyl-L-methionine:uroporphyrin-III C-methyltransferase | 2 S-Adenosyl-L-methionine + UroporphyrinogenIII → 2 S-Adenosyl-homocysteine + H+ + Precorrin 2 | cytosol | 2.1.1.107 | - | -
S-Adenosyl-L-methionine:uroporphyrin-III C-methyltransferase | NAD + Precorrin 2 → NADH + 2 H+ + Sirohydrochlorin | cytosol | 1.3.1.76 | - | -
S-Adenosyl-L-methionine:uroporphyrin-III C-methyltransferase | Sirohydrochlorin + Fe2+ → 2 H+ + Siroheme | cytosol | 4.99.1.4 | - | -
ATP:cobinamide Cobeta-adenosyltransferase | ATP + H+ + Cobinamide → Triphosphate + Adenosyl cobinamide | cytosol | 2.5.1.17 | - | -
Adenosyl cobinamide kinase | ATP + Adenosyl cobinamide ⇌ ADP + H+ + Adenosyl cobinamide phosphate | cytosol | 2.7.1.156 | 1590_._349_._peg_._1006 | -
rxn04413 | GTP + Adenosyl cobinamide ⇌ GDP + H+ + Adenosyl cobinamide phosphate | cytosol | 2.7.1.156 | 1590_._349_._peg_._1006 | -
Adenosyl cobinamide phosphate guanyltransferase | GTP + Adenosyl cobinamide phosphate → PPi + H+ + Adenosylcobinamide-GDP | cytosol | 2.7.7.62 | - | -
Adenosylcobalamin 5'-phosphate synthase | alpha-Ribazole + Adenosylcobinamide-GDP → H+ + GMP + Calomide | cytosol | 2.7.8.26 | - | -
Nicotinate-nucleotide:dimethylbenzimidazole phospho-D-ribosyltransferase | Nicotinate ribonucleotide + Dimethylbenzimidazole → H+ + Niacin + alpha-Ribazole 5'-phosphate | cytosol | 2.4.2.21 | - | -
alpha-ribazole 5-phosphate phosphatase | H2O + alpha-Ribazole 5'-phosphate → Phosphate + alpha-Ribazole | cytosol | 3.1.3.73 | - | -

Subsystem: Porphyrin and chlorophyll metabolism